One subsystem of Generated by homology with MetaCyc database (JunGeng/Microbiota-D3), a genome-scale metabolic model of Coprococcus comes ATCC 27758: 6 reactions and 3 genes.

1. glycocholate hydrolase, EC 3.5.1.24
   glycocholate + H2O -> cholate + glycine  (system)
   Genes: bsh or WP_008370192.1
   Rhea 19354; KEGG R05835

2. 12alpha-hydroxy-3-oxochol-4,6-dien-24-oyl-CoA 6-reductase, EC 1.3.1.114
   12alpha-hydroxy-3-oxochol-4,6-dien-24-oyl-CoA + NADH + H+ -> 12alpha-hydroxy-3-oxochol-4-en-24-oyl-CoA + NAD+  (system)
   Genes: NQ556_RS06395

3. 12alpha-hydroxy-3-oxochol-4-en-24-oyl-CoA 4-reductase, EC 1.3.1.114
   12alpha-hydroxy-3-oxochol-4-en-24-oyl-CoA + NADH + H+ -> 12alpha-hydroxy-3-oxocholan-24-oyl-CoA + NAD+  (system)
   Genes: NQ556_RS06395

4. 3-oxochol-4,6-dien-24-oyl-CoA 6-reductase, EC 1.3.1.114
   3-oxochol-4,6-dien-24-oyl-CoA + NADH + H+ -> 3-oxochol-4-en-24-oyl-CoA + NAD+  (system)
   Genes: NQ556_RS06395

5. 3-oxochol-4-en-24-oyl-CoA 4-reductase, EC 1.3.1.114
   3-oxochol-4-en-24-oyl-CoA + NADH + H+ -> 3-oxocholan-24-oyl-CoA + NAD+  (system)
   Genes: NQ556_RS06395

6. glycodeoxychenocholate hydrolase, EC 3.5.1.24
   glycochenodeoxycholate + H2O -> chenodeoxycholate + glycine  (system)
   Genes: WP_008370192.1

Genes: bsh, WP_008370192.1, NQ556_RS06395

Subsystem: bile acids degradation